p-cymene degradation to p-cumate in an organism or community that the file does not name
Subsystem of Rectum.out.p_ctg.gfa.seq.fa.len.linear.fa.bin.1402 (ParkinsonLab/ChickenGIT_modeling), a genome-scale metabolic model of an organism or community that the file does not name. It holds 5 reactions and 4 genes.

- H2O + NAD + Benzaldehyde <=> 2 H+ + NADH + Benzoate in the cytosol. Benzaldehyde:NAD+ oxidoreductase (EC 1.2.1.28), encoded by Rectum_out_p_ctg_gfa_seq_fa_len_linear_f_113612_115015.
- H2O + NAD + Gentisate aldehyde <=> 2 H+ + NADH + Gentisate in the cytosol. Gentisate aldehyde:NAD+ oxidoreductase (EC 1.2.1.29), encoded by Rectum_out_p_ctg_gfa_seq_fa_len_linear_f_113564_115018.
- H2O + NAD + 4-Hydroxyphenylacetaldehyde <=> 2 H+ + NADH + 4-Hydroxyphenylacetate in the cytosol. 4-Hydroxyphenylacetaldehyde:NAD+ oxidoreductase (EC 1.2.1.53), encoded by Rectum_out_p_ctg_gfa_seq_fa_len_linear_f_113612_115018.
- H2O + NAD + Protocatechuatealdehyde <=> 2 H+ + NADH + Homoprotocatechuate in the cytosol. 3,4-Dihydroxyphenylacetaldehyde:NAD+ oxidoreductase (EC 1.2.1.3, 1.1.1.70), encoded by Rectum_out_p_ctg_gfa_seq_fa_len_linear_f_113594_115018.
- H2O + NAD + Cuminaldehyde <=> 2 H+ + NADH + p-Cumate in the cytosol. p-cumic aldehyde:NAD+ oxidoreductase (EC 1.2.1.29), encoded by Rectum_out_p_ctg_gfa_seq_fa_len_linear_f_113564_115018.